One subsystem of HepG2 (SysBioChalmers/EnzymeConstrained_humanModels), a genome-scale metabolic model of an organism or community that the file does not name: 16 reactions and 33 genes.

reaction | equation | compartment | EC | gene rule | PMID
HMR_3955 | CO2 + H2O => H+ + HCO3- | cytosol | 4.2.1.1 | CA12 or CA2 or CA9 or CA14 or CA6 or CA1 or NAE1 or CA3 or CA4 or CA7 or CA5B or CA5A or CA8 or CA13 | -
HMR_8749 | H+ + HCO3- <=> carbonate | cytosol | - | - | -
HMR_5406 | CO2 + H2O <=> carbonate | cytosol | 4.2.1.1 | CA12 or CA2 or CA9 or CA14 or CA6 or CA1 or NAE1 or CA3 or CA4 or CA7 or CA5B or CA5A or CA8 or CA13 | -
HMR_3984 | 2 H2O2 => 2 H2O + O2 | peroxisome | 1.11.1.6 | CAT or ABTB2 | -
HMR_4201 | H2O2 + methanol => formaldehyde + 2 H2O | cytosol | 1.11.1.6, 1.11.1.7 | PRDX6 or EPX or CAT or PXDN or PXDNL or LPO | -
HMR_4202 | methanol + NAD+ => formaldehyde + H+ + NADH | cytosol | 1.1.1.244 | ADHFE1 or ADH6 or ZADH2 or ADH1A or ADH7 or ADH1B or ADH5 or ADH4 or ADH1C | -
HMR_5127 | NH4+ => H+ + NH3 | cytosol | - | - | -
HMR_5128 | NH4+ => H+ + NH3 | extracellular | - | - | -
HMR_5363 | H2O + triphosphate => Pi + PPi | cytosol | 3.6.1.25 | - | -
HMR 5409 | carbonate => H+ + HCO3- | extracellular | - | - | -
HMR_7794 | H2O + PPi => 2 Pi | nucleus | - | - | -
HMR_8617 | H2O + triphosphate => Pi + PPi | mitochondria | - | - | -
HMR_8750 | H+ + HCO3- <=> carbonate | mitochondria | - | - | -
HMR_8751 | CO2 + H2O <=> carbonate | mitochondria | 4.2.1.1 | CA5B or CA5A | -
HMR_8752 | H2O2 + methanol => formaldehyde + 2 H2O | lysosome | 1.11.1.7, 1.11.1.8, 1.11.2.2 | MPO or TPO or PRDX6 or LPO or EPX | -
HMR_7741 | H+ + NADP+ + 2 reduced ferredoxin <=> NADPH + 2 oxidized ferredoxin | mitochondria | 1.18.1.2 | FDXR | -

Genes: CA12, CA2, CA9, CA14, CA6, CA1, NAE1, CA3, CA4, CA7, CA5B, CA5A, CA8, CA13, CAT, ABTB2, PRDX6, EPX, PXDN, PXDNL, LPO, ADHFE1, ADH6, ZADH2, ADH1A, ADH7, ADH1B, ADH5, ADH4, ADH1C, MPO, TPO, FDXR

Subsystem: Miscellaneous